AGORA 1.03 Vibrio fluvialis 560: genome-scale metabolic model of Vibrio fluvialis 560
AGORA reconstructs the metabolism of human gut microbes semi-automatically (Magnusdottir et al. 2017, PMID 27893703).

The model has 1632 reactions, 1314 metabolites and 1074 genes. Metabolites by compartment: cytosol 1156, extracellular space 158.

Subsystems (reactions, genes):
- Glycerophospholipid metabolism: 224, 32
- Transport, extracellular: 186, 187
- Exchange/demand reaction: 168, 107
- Fatty acid synthesis: 114, 15
- Nucleotide interconversion: 70, 48
- Valine, leucine, and isoleucine metabolism: 40, 29
- Arginine and proline metabolism: 39, 50
- Cell wall biosynthesis: 38, 25
- Glycolysis/gluconeogenesis: 36, 43
- Lipopolysaccharide biosynthesis: 30, 18
- Pentose phosphate pathway: 28, 26
- Folate metabolism: 26, 20
- Glycine, serine, alanine, and threonine metabolism: 25, 42
- Pyrimidine synthesis: 24, 23
- Citric acid cycle: 23, 22
- Methionine and cysteine metabolism: 23, 29
- Pyruvate metabolism: 23, 32
- Ubiquinone and other terpenoid-quinone biosynthesis: 21, 17
- NAD metabolism: 21, 18
- Histidine metabolism: 19, 20
- Vitamin B12 metabolism: 18, 17
- Peptide metabolism: 18, 7
- Starch and sucrose metabolism: 18, 13
- Reactions with no subsystem: 17, 32
- Pyrimidine catabolism: 16, 12
- Propanoate metabolism: 15, 24
- Glyoxylate and dicarboxylate metabolism: 15, 20
- Pentose and glucuronate interconversions: 15, 21
- Phenylalanine metabolism: 15, 24
- Terpenoid backbone biosynthesis: 14, 8
- CoA synthesis: 13, 12
- Vitamin B6 metabolism: 13, 10
- Purine catabolism: 13, 18
- Tryptophan metabolism: 13, 14
- Aminosugar metabolism: 13, 18
- Purine synthesis: 13, 14
- Vitamin B2 metabolism: 13, 16
- Fructose and mannose metabolism: 12, 14
- Alanine and aspartate metabolism: 11, 21
- Tyrosine metabolism: 10, 24
- Glutamate metabolism: 10, 16
- Fatty acid oxidation: 9, 8
- Lysine metabolism: 9, 9
- Thiamine metabolism: 9, 12
- Heme synthesis: 9, 10
- Glutathione metabolism: 8, 14
- Galactose metabolism: 8, 10
- Butanoate metabolism: 7, 7
- Urea cycle: 7, 18
- Unassigned: 7, 10
- Biotin metabolism: 6, 10
- Plant polysaccharide degradation: 6, 3
- Benzoate degradation: 5, 7
- beta-Alanine metabolism: 5, 7
- Cholesterol metabolism: 5, 4
- Nitrogen metabolism: 5, 11
- Sulfur metabolism: 5, 6
- Nucleotide salvage pathway: 4, 5
- Tetrahydrobiopterin metabolism: 4, 4
- Aminobenzoate degradation: 3, 3
- Oxidative phosphorylation: 3, 9
- Miscellaneous: 3, 3
- Squalene and cholesterol synthesis: 3, 3
- Inositol phosphate metabolism: 3, 1
- ROS detoxification: 3, 4
- Methane metabolism: 2, 1
- Nucleotide sugar metabolism: 2, 2
- tRNA Charging: 2, 2
- CoA catabolism: 2, 3
- Others: 2, 5
- Bile acid synthesis: 2, 5
- Phosphonate and phosphinate metabolism: 1, 1
- Ascorbate and aldarate metabolism: 1, 1
- Biosynthesis of siderophore group nonribosomal peptides: 1, 3
- Taurine and hypotaurine metabolism: 1, 1
- O-Glycan degradation: 1, 2
- Aminophosphonate metabolism: 1, 1
- Vitamin A metabolism: 1, 4
- Lipoate metabolism: 1, 3
- Carbon fixation in photosynthetic organisms: 1, 1
- Selenoamino acid metabolism: 1, 3
- Naphthalene degradation: 1, 1

Biomass reaction biomass348: 0.0030965 10-Formyltetrahydrofolate + 0.0030965 2-Demethylmenaquinone 8 + 0.0030965 5-Methyltetrahydrofolate + 0.0030965 acyl carrier protein + 0.025011 Peptidoglycan polymer (n subunits) + 0.0030965 Adenosylcobalamin + 0.42793 L-alanine + 0.0030965 S-Adenosyl-L-methionine + 0.2467 L-argininium(1+) + 0.20083 L-asparagine + 0.20083 L-aspartate(1-) + 40.1102 ATP + 0.0030965 calcium(2+) + 0.0030965 Chloride + 0.010648 cardiolipin (tetraoctadecanoyl, n-C18:0) + 0.010648 cardiolipin (14-methyl-hexadecanoyl, anteiso-C17) + 0.010648 cardiolipin (15-methyl-hexadecanoyl, iso-C17) + 0.0030965 Coenzyme A + 0.0030965 Co2+ + 0.025011 core oligosaccharide lipid A + 0.084104 CTP + 0.0030965 Cu2+ + 0.076146 L-cysteine + 0.015989 dATP + 0.016052 dCTP + 0.016052 dGTP + DNA replication + 0.015989 dTTP + 0.0030965 Flavin adenine dinucleotide oxidized + 0.0030965 Fe2+ + 0.0030965 Fe3+ + 0.21909 L-glutamine + 0.21909 L-glutamate(1-) + 0.50987 Glycine + 0.0030965 Reduced glutathione + 0.13541 GTP + 35.5403 Water + 0.079264 L-histidine + 0.2418 L-isoleucine + 0.0030965 potassium + 0.37539 L-leucine + 0.28544 L-lysinium(1+) + 0.1278 L-methionine + 0.0030965 magnesium + 0.0030965 Mn2+ + 0.0030965 Menaquinone 8 + 0.0030965 Nicotinamide adenine dinucleotide + 0.0030965 Nicotinamide adenine dinucleotide phosphate + 0.010648 phosphatidylethanolamine (dioctadecanoyl, n-C18:0) + 0.010648 Phosphatidylethanolamine (14-methyl-hexadecanoyl, anteiso-C17) + 0.010648 Phosphatidylethanolamine (15-methyl-hexadecanoyl, iso-C17) + 0.010648 Phosphatidylglycerol (dioctadecanoyl, n-C18:0) + 0.010648 Phosphatidylglycerol (14-methyl-hexadecanoyl, anteiso-C17) + 0.010648 Phosphatidylglycerol (15-methyl-hexadecanoyl, iso-C17) + 0.15452 L-phenylalanine + 0.0030965 Protoheme + 0.18435 L-proline + Protein biosynthesis + 0.0030965 Putrescine + 0.0030965 Pyridoxal 5-phosphate + 0.0030965 Ubiquinone-8 + 0.0030965 Riboflavin + RNA transcription + 0.17946 L-serine + 0.0030965 Siroheme + 0.0030965 sulfate + 0.0030965 Spermidine + 0.0030965 5,6,7,8-Tetrahydrofolate + 0.0030965 Thiamine diphosphate + 0.21107 L-threonine + 0.047202 L-tryptophan + 0.12068 L-tyrosine + 0.025011 Undecaprenyl diphosphate + 0.090832 UTP + 0.35223 L-valine + 0.0030965 Zinc => 0.025011 Peptidoglycan polymer (n-1 subunits) + 40 ADP + 0.0030965 apoprotein + Produced biomass + 0.0030965 Cobinamide + 0.0030965 5,6-Dimethylbenzimidazole + 40 proton + 39.9969 hydrogenphosphate + 0.4846 Diphosphate